Teichoic and lipoteichoic acids biosynthesis|Rhamnose containing glycans in an organism or community that the file does not name
Subsystem of MEint1953Balanced (celawson87/reverseEcology), a genome-scale metabolic model of an organism or community that the file does not name. It holds 3 reactions and 1 gene.

- Peptidoglycan polymer (n-1 subunits) + Prenol-45n teichoic acid-glucose substituted <-> Undecaprenylphosphate + glycerol teichoic acid (n=45), linked, glucose substituted in the cytoplasm. Teichoic acid (glucose substituted) export (EC 3.6.3.40), encoded by kb|g.236103.CDS.1564 and unknown gene.
- Peptidoglycan polymer (n-1 subunits) + Prenol-45n teichoic acid <-> Undecaprenylphosphate + glycerol teichoic acid (n=45), linked, unsubstituted in the cytoplasm. Teichoic acid (unsubstituted) export (EC 3.6.3.40), encoded by kb|g.236103.CDS.1564 and unknown gene.
- Peptidoglycan polymer (n-1 subunits) + Prenol-45n teichoic acid-alanine substituted <-> Undecaprenylphosphate + glycerol teichoic acid (n=45), linked, D-ala substituted in the cytoplasm. Teichoic acid (D-alanine substituted) export (EC 3.6.3.40), encoded by kb|g.236103.CDS.1564 and unknown gene.